# Biosynthesis of nucleotide sugars - Virgibacillus sp. MSP4-1
KEGG pathway vim01250
Organism: Virgibacillus sp. MSP4-1 (Prokaryotes > Bacteria > Bacilli > Virgibacillus)
Genes are placed on KEGG's reference pathway by orthology. The organism may not use every step.
Class: Pathway map

UDP-MurNAc biosynthesis, Fru-6P => UDP-MurNAc (module M00995, complete in this genome)
Step 1: D-Fructose 6-phosphate => D-Glucosamine 6-phosphate. L-Glutamine + D-Fructose 6-phosphate <=> L-Glutamate + D-Glucosamine 6-phosphate (R00768, EC 2.6.1.16). Catalysed by glutamine---fructose-6-phosphate transaminase (isomerizing): glmS (GWK91_05530), glmS (GWK91_14135).
Step 2: D-Glucosamine 6-phosphate => alpha-D-Glucosamine 1-phosphate. alpha-D-Glucosamine 1-phosphate <=> D-Glucosamine 6-phosphate (R02060, EC 5.4.2.10). Catalysed by phosphoglucosamine mutase: GWK91_14130.
Step 3: alpha-D-Glucosamine 1-phosphate => N-Acetyl-alpha-D-glucosamine 1-phosphate. Acetyl-CoA + alpha-D-Glucosamine 1-phosphate <=> CoA + N-Acetyl-alpha-D-glucosamine 1-phosphate (R05332, EC 2.3.1.157). Catalysed by bifunctional UDP-N-acetylglucosamine pyrophosphorylase / glucosamine-1-phosphate N-acetyltransferase: glmU (GWK91_13440).
Step 4: N-Acetyl-alpha-D-glucosamine 1-phosphate => UDP-N-acetyl-alpha-D-glucosamine. UTP + N-Acetyl-alpha-D-glucosamine 1-phosphate <=> Diphosphate + UDP-N-acetyl-alpha-D-glucosamine (R00416, EC 2.7.7.23). Catalysed by bifunctional UDP-N-acetylglucosamine pyrophosphorylase / glucosamine-1-phosphate N-acetyltransferase: glmU.
Step 5: UDP-N-acetyl-alpha-D-glucosamine => UDP-N-acetyl-3-(1-carboxyvinyl)-D-glucosamine. Phosphoenolpyruvate + UDP-N-acetyl-alpha-D-glucosamine <=> UDP-N-acetyl-3-(1-carboxyvinyl)-D-glucosamine + Orthophosphate (R00660, EC 2.5.1.7). Catalysed by UDP-N-acetylglucosamine 1-carboxyvinyltransferase: murA (GWK91_11510), GWK91_11720.
Step 6: UDP-N-acetyl-3-(1-carboxyvinyl)-D-glucosamine => UDP-N-acetylmuramate. UDP-N-acetylmuramate + NAD+ <=> UDP-N-acetyl-3-(1-carboxyvinyl)-D-glucosamine + NADH + H+ (R03191, EC 1.3.1.98). Catalysed by UDP-N-acetylmuramate dehydrogenase: murB (GWK91_15440). Alternatively: UDP-N-acetylmuramate + NADP+ <=> UDP-N-acetyl-3-(1-carboxyvinyl)-D-glucosamine + NADPH + H+ (R03192, EC 1.3.1.98). Catalysed by UDP-N-acetylmuramate dehydrogenase: murB.

dTDP-L-Rha biosynthesis, Glc-1P => dTDP-L-Rha (module M00793, complete in this genome)
Step 1: D-Glucose 1-phosphate => dTDP-glucose. dTTP + D-Glucose 1-phosphate <=> Diphosphate + dTDP-glucose (R02328, EC 2.7.7.24). Catalysed by glucose-1-phosphate thymidylyltransferase: rfbA (GWK91_11115).
Step 2: dTDP-glucose => dTDP-4-oxo-6-deoxy-D-glucose. dTDP-glucose <=> dTDP-4-oxo-6-deoxy-D-glucose + H2O (R06513, EC 4.2.1.46). Catalysed by dTDP-glucose 4,6-dehydratase: rfbB (GWK91_11100).
Step 3: dTDP-4-oxo-6-deoxy-D-glucose <=> dTDP-4-dehydro-beta-L-rhamnose (R06514, EC 5.1.3.13). Catalysed by dTDP-4-dehydrorhamnose 3,5-epimerase: rfbC (GWK91_11110).
Step 4: dTDP-4-dehydro-beta-L-rhamnose => dTDP-L-rhamnose. dTDP-L-rhamnose + NADP+ <=> dTDP-4-dehydro-beta-L-rhamnose + NADPH + H+ (R02777, EC 1.1.1.133). Catalysed by dTDP-4-dehydrorhamnose reductase: rfbD (GWK91_11105).

UDP-L-FucNAc biosynthesis, UDP-GlcNAc => UDP-L-FucNAc (module M00923, complete in this genome)
Step 1: UDP-N-acetyl-alpha-D-glucosamine => UDP-2-acetamido-2,6-dideoxy-beta-L-arabino-hexos-4-ulose. UDP-N-acetyl-alpha-D-glucosamine <=> UDP-2-acetamido-2,6-dideoxy-beta-L-arabino-hexos-4-ulose + H2O (R09697, EC 4.2.1.115). Catalysed by UDP-N-acetylglucosamine 4,6-dehydratase: GWK91_11150.
Step 2: UDP-2-acetamido-2,6-dideoxy-beta-L-arabino-hexos-4-ulose <=> UDP-2-acetamido-2,6-dideoxy-beta-L-lyxo-4-hexulose (R12553, EC 1.1.1.367). Catalysed by UDP-2-acetamido-2,6-beta-L-arabino-hexul-4-ose reductase: GWK91_11145.
Step 3: UDP-2-acetamido-2,6-dideoxy-beta-L-lyxo-4-hexulose => UDP-2-acetamido-2,6-dideoxy-beta-L-talose. UDP-2-acetamido-2,6-dideoxy-beta-L-lyxo-4-hexulose + NADPH + H+ <=> UDP-2-acetamido-2,6-dideoxy-beta-L-talose + NADP+ (R12552, EC 1.1.1.367). Catalysed by UDP-2-acetamido-2,6-beta-L-arabino-hexul-4-ose reductase: GWK91_11145.
Step 4: UDP-2-acetamido-2,6-dideoxy-beta-L-talose <=> UDP-N-acetyl-beta-L-fucosamine (R10676, EC 5.1.3.28). Catalysed by UDP-N-acetyl-L-fucosamine synthase: GWK91_11140.

UDP-Glc biosynthesis, Glc => UDP-Glc (module M00549, complete in this genome)
Step 1: alpha-D-Glucose => alpha-D-Glucose 6-phosphate. ATP + alpha-D-Glucose <=> ADP + alpha-D-Glucose 6-phosphate (R01786, EC 2.7.1.2). Catalysed by glucokinase: GWK91_07250.
Step 2: alpha-D-Glucose 6-phosphate => D-Glucose 1-phosphate. D-Glucose 1-phosphate <=> alpha-D-Glucose 6-phosphate (R00959, EC 5.4.2.2). Catalysed by phosphoglucomutase: GWK91_10400.
Step 3: D-Glucose 1-phosphate => UDP-glucose. UTP + D-Glucose 1-phosphate <=> Diphosphate + UDP-glucose (R00289, EC 2.7.7.9). Catalysed by UTP--glucose-1-phosphate uridylyltransferase: galU (GWK91_11180), galU (GWK91_11260), galU (GWK91_11410).

UDP-Gal biosynthesis, Gal => UDP-Gal (module M00554, complete in this genome)
Step 1: alpha-D-Galactose => alpha-D-Galactose 1-phosphate. ATP + alpha-D-Galactose <=> ADP + alpha-D-Galactose 1-phosphate (R01092, EC 2.7.1.6). Catalysed by galactokinase: GWK91_10330.
Step 2: alpha-D-Galactose 1-phosphate => UDP-alpha-D-galactose. UDP-glucose + alpha-D-Galactose 1-phosphate <=> D-Glucose 1-phosphate + UDP-alpha-D-galactose (R00955, EC 2.7.7.12). Catalysed by UDPglucose--hexose-1-phosphate uridylyltransferase: galT (GWK91_10320).

GDP-Man biosynthesis, Fru-6P => GDP-Man (module M01000, partly present)
Step 1: D-Fructose 6-phosphate <=> D-Mannose 6-phosphate. D-Mannose 6-phosphate <=> D-Fructose 6-phosphate (R00772, EC 5.3.1.8). Catalysed by mannose-6-phosphate isomerase: manA (GWK91_02440).
Step 2: D-Mannose 6-phosphate => D-Mannose 1-phosphate. Reaction R01818. No gene is listed for this step.
Step 3: D-Mannose 1-phosphate => GDP-mannose. GTP + D-Mannose 1-phosphate <=> Diphosphate + GDP-mannose (R00885, EC 2.7.7.13). Catalysed by mannose-1-phosphate guanylyltransferase: GWK91_11220.

Further reactions
UDP-N-acetyl-alpha-D-glucosamine => UDP-2-acetamido-4-dehydro-2,6-dideoxyglucose. UDP-N-acetyl-alpha-D-glucosamine <=> UDP-2-acetamido-4-dehydro-2,6-dideoxyglucose + H2O (R10266, EC 4.2.1.135). Catalysed by UDP-N-acetylglucosamine 4,6-dehydratase: GWK91_11175.
D-glycero-beta-D-manno-Heptose 1,7-bisphosphate => D-glycero-beta-D-manno-Heptose 1-phosphate. D-glycero-beta-D-manno-Heptose 1,7-bisphosphate + H2O <=> D-glycero-beta-D-manno-Heptose 1-phosphate + Orthophosphate (R05647, EC 3.1.3.82). Catalysed by D-glycero-D-manno-heptose 1,7-bisphosphate phosphatase: GWK91_03265.
D-glycero-alpha-D-manno-Heptose 1,7-bisphosphate => D-glycero-alpha-D-manno-Heptose 1-phosphate. D-glycero-alpha-D-manno-Heptose 1,7-bisphosphate + H2O <=> D-glycero-alpha-D-manno-Heptose 1-phosphate + Orthophosphate (R09771, EC 3.1.3.83). Catalysed by D-glycero-D-manno-heptose 1,7-bisphosphate phosphatase: GWK91_03265.
UDP-glucose => UDP-glucuronate. UDP-glucose + H2O + 2 NAD+ <=> UDP-glucuronate + 2 NADH + 2 H+ (R00286, EC 1.1.1.22). Catalysed by UDPglucose 6-dehydrogenase: GWK91_11255, GWK91_11415.
UDP-N-acetyl-alpha-D-glucosamine <=> UDP-N-acetyl-D-mannosamine (R00420, EC 5.1.3.14). Catalysed by UDP-N-acetylglucosamine 2-epimerase (non-hydrolysing): GWK91_11635.
UDP-glucose <=> UDP-alpha-D-galactose (R00291, EC 5.1.3.2). Catalysed by UDP-glucose 4-epimerase: galE (GWK91_10325).
alpha-D-Glucose 6-phosphate <=> D-Fructose 6-phosphate (R13199, EC 5.3.1.9). Catalysed by glucose-6-phosphate isomerase: GWK91_09180.
UDP-glucose => UDP-6-sulfoquinovose. UDP-glucose + Sulfite <=> UDP-6-sulfoquinovose + H2O (R05775, EC 3.13.1.1). Catalysed by UDP-sulfoquinovose synthase: GWK91_00410.
D-Fructose => D-Fructose 6-phosphate. ATP + D-Fructose <=> ADP + D-Fructose 6-phosphate (R00760, EC 2.7.1.4). Catalysed by fructokinase: GWK91_02265.

Modules complete in this genome
UDP-Glc biosynthesis, Glc => UDP-Glc (M00549)
UDP-Gal biosynthesis, Gal => UDP-Gal (M00554)
dTDP-L-Rha biosynthesis, Glc-1P => dTDP-L-Rha (M00793)
UDP-L-FucNAc biosynthesis, UDP-GlcNAc => UDP-L-FucNAc (M00923)
UDP-GlcNAc biosynthesis, prokaryotes, Fru-6P => UDP-GlcNAc (M00909)
UDP-MurNAc biosynthesis, Fru-6P => UDP-MurNAc (M00995)
